One subsystem of Corynebacterium_ureicelerivorans (opencobra/cobratoolbox), a genome-scale metabolic model of Corynebacterium ureicelerivorans: 7 reactions and 10 genes.

1. N-acetylglutamate synthase, EC 2.3.1.1
   Acetyl-CoA + L-glutamate(1-) -> N-acetyl-L-glutamate(2-) + CoA + H+  (cytosol)
   Genes: g.244935.CDS.1198 or g.244935.CDS.1402

2. Acetylornithine deacetylase, reversible
   N(2)-acetyl-L-ornithine + H2O <-> acetate + Ornithine  (cytosol)
   Genes: g.244935.CDS.886 or g.244935.CDS.909

3. ornithine carbamoyltransferase, EC 2.1.3.3
   Carbamoyl phosphate + Ornithine <-> L-citrulline + H+ + phosphate  (cytosol)
   Genes: g.244935.CDS.1739

4. Ornithine Decarboxylase, EC 4.1.1.17
   H+ + Ornithine -> CO2 + Putrescine  (cytosol)
   Genes: g.244935.CDS.1026 or g.244935.CDS.733

5. Spermidine Synthase, EC 2.5.1.16
   S-Adenosylmethioninamine + Putrescine -> 5-Methylthioadenosine + H+ + Spermidine  (cytosol)
   Genes: g.244935.CDS.242 or g.244935.CDS.563

6. N-acetyl-g-glutamyl-phosphate reductase, EC 1.2.1.38
   2-acetamido-5-oxopentanoate + NADP+ + phosphate <-> N-acetyl-L-gamma-glutamyl phosphate(3-) + H+ + NADPH  (cytosol)
   Genes: g.244935.CDS.1794

7. L-Glutamate 5-Semialdehyde Dehydratase (Spontaneous)
   L-Glutamate 5-semialdehyde -> 1-Pyrroline-5-carboxylate + H2O + H+  (cytosol)
   Genes: unknown gene

Subsystem: Urea cycle